One subsystem of AGORA2 Bifidobacterium breve UCC2003 NCIMB8807, a genome-scale metabolic model of Bifidobacterium breve UCC2003 NCIMB8807, version 2.01: 3 reactions and 4 genes.

- glyoxylate + H2O + NAD+ -> 2 H+ + NADH + oxalate(2-) in the cytosol. Glyoxylate Oxidase, encoded by 326426.7.peg.647.
- H+ + (S)-lactaldehyde + NADH <-> (S)-propane-1,2-diol + NAD+ in the cytosol. lacaldehyde reductase (S-propane-1,2-diol forming) (EC 1.1.1.77), encoded by 326426.7.peg.1630.
- 2-phosphonatoglycolate(3-) + H2O -> glycolate + phosphate in the cytosol. Phosphoglycolate Phosphatase (EC 3.1.3.18), encoded by 326426.7.peg.1549 or 326426.7.peg.1123.

Genes: 326426.7.peg.647, 326426.7.peg.1630, 326426.7.peg.1549, 326426.7.peg.1123

Subsystem: Glyoxylate and dicarboxylate metabolism